Transport [c, v] in Saccharomyces cerevisiae S288C
Subsystem of Model Exported from COBRA Toolbox (hongzhonglu/yeast_GEM_multi_omics_analysis), a genome-scale metabolic model of Saccharomyces cerevisiae S288C. It holds 34 reactions and 8 genes.

- ATP + glutathione + H2O => ADP + glutathione + H+ + phosphate in the cytoplasm. reduced glutathione via ABC system, encoded by YCF1 [YDR135C].
- glutathione (s_0750) <=> glutathione (s_0753) in the cytoplasm. glutathione transport, encoded by YCF1 [YDR135C] or BPT1 [YLL015W].
- glycogen (s_0773) => glycogen (s_0774) in the cytoplasm. glycogen vacuolar 'transport' via autophagy, no gene assigned.
- H+ (s_0802) + L-arginine (s_0965) => H+ (s_0794) + L-arginine (s_0968) in the cytoplasm. L-arganine transport, encoded by YPQ1 [YOL092W] or VBA2 [YBR293W].
- H+ (s_0802) + L-asparagine (s_0969) => H+ (s_0794) + L-asparagine (s_0972) in the cytoplasm. L-asparagine transport, encoded by AVT1 [YJR001W].
- H+ (s_0802) + L-glutamine (s_0999) => H+ (s_0794) + L-glutamine (s_1002) in the cytoplasm. L-glutamine transport, encoded by AVT1 [YJR001W].
- H+ (s_0802) + L-histidine (s_1006) => H+ (s_0794) + L-histidine (s_1009) in the cytoplasm. L-histidine transport, vacuolar, encoded by YPQ1 [YOL092W] or VBA2 [YBR293W] or VBA3 [YCL069W] or VBA1 [YMR088C].
- H+ (s_0802) + L-isoleucine (s_1016) => H+ (s_0794) + L-isoleucine (s_1019) in the cytoplasm. L-isoleucine transport, encoded by AVT1 [YJR001W].
- H+ (s_0802) + L-leucine (s_1021) => H+ (s_0794) + L-leucine (s_1024) in the cytoplasm. L-leucine transport, vacuoluar, encoded by AVT1 [YJR001W].
- H+ (s_0802) + L-lysine (s_1025) => H+ (s_0794) + L-lysine (s_1028) in the cytoplasm. L-lysine transport, encoded by YPQ1 [YOL092W] or VBA2 [YBR293W] or VBA3 [YCL069W] or VBA1 [YMR088C].
- H+ (s_0802) + L-tyrosine (s_1051) => H+ (s_0794) + L-tyrosine (s_1055) in the cytoplasm. L-tyrosine transport, encoded by VBA2 [YBR293W] or AVT1 [YJR001W].
- H+ (s_0794) <=> H+ (s_0802) in the cytoplasm. H+ diffusion, no gene assigned.
- trehalose (s_1520) <=> trehalose (s_1522) in the cytoplasm. trehalose vacuolar transport, no gene assigned.
- H2O (s_0803) <=> H2O (s_0810) in the cytoplasm. water diffusion, no gene assigned.
- H2O + Ca(2+) + ATP => H+ + phosphate + Ca(2+) + ADP in the cytoplasm. Calcium-transporting ATPase 2 (EC 3.6.3.8) (Vacuolar Ca(2+)-ATPase), encoded by PMC1 [YGL006W]. added after new annotation (PR #142)
- H+ (s_0794) + Ala-Glu (s_4038) <=> H+ (s_0802) + Ala-Glu (s_4039) in the cytoplasm. L-alanyl-L-glutamate transport in via proton symport, no gene assigned.
- H+ (s_0794) + Ala-Thr (s_4041) <=> H+ (s_0802) + Ala-Thr (s_4042) in the cytoplasm. Ala-Thr transport via proton symport, no gene assigned. added after the Biolog update (PR #149); Ala-Thr_N Source
- H+ (s_0794) + Gly-Met (s_4086) <=> H+ (s_0802) + Gly-Met (s_4087) in the cytoplasm. Gly-Met transport via proton symport, no gene assigned.
- H+ (s_0794) + Gly-Gln (s_4057) <=> H+ (s_0802) + Gly-Gln (s_4058) in the cytoplasm. Gly-Gln transport via proton symport, no gene assigned.
- H+ (s_0794) + Ala-Gln (s_4035) <=> H+ (s_0802) + Ala-Gln (s_4036) in the cytoplasm. Ala-Gln transport via proton symport, no gene assigned.
- H+ (s_0794) + Ala-His (s_4051) <=> H+ (s_0802) + Ala-His (s_4052) in the cytoplasm. Ala-His transport via proton symport, no gene assigned.
- H+ (s_0794) + Ala-Asp (s_4120) <=> H+ (s_0802) + Ala-Asp (s_4121) in the cytoplasm. ala-L-asp-L transport via proton symport, no gene assigned.
- H+ (s_0794) + Gly-Glu (s_4060) <=> H+ (s_0802) + Gly-Glu (s_4061) in the cytoplasm. Gly-Glu transport via proton symport (cytosol to vacuole), no gene assigned. added after the Biolog update (PR #149); Gly-Glu_N Source
- L-methionine (s_1029) <=> L-methionine (s_3758) in the cytoplasm. L-methionine transport, vacuoluar, no gene assigned. added after the Biolog update (PR #149); L-methionine_N Source
- L-threonine (s_1045) <=> L-threonine (s_4043) in the cytoplasm. L-threonine transport, vacuoluar, no gene assigned. added after the Biolog update (PR #149); L-threonine_N Source
- H+ (s_0794) + Met-Ala (s_4144) <=> H+ (s_0802) + Met-Ala (s_3757) in the cytoplasm. Met-Ala transport via proton symport (cytosol to vacuole), no gene assigned. added after the Biolog update (PR #149); Met-Ala_N Source
- H+ (s_0794) + Ala-Leu (s_4169) <=> H+ (s_0802) + Ala-Leu (s_3840) in the cytoplasm. Ala-Leu transport via proton symport (cytosol to vacuole), no gene assigned. added after the Biolog update (PR #149); Ala-Leu_N Source
- H+ (s_0794) + Ala-Gly (s_4171) <=> H+ (s_0802) + Ala-Gly (s_3838) in the cytoplasm. L-alanylglycine transport via proton antiport, no gene assigned.
- H+ (s_0794) + Gly-Asn (s_4054) <=> H+ (s_0802) + Gly-Asn (s_4055) in the cytoplasm. Gly-Asn transport via proton symport, no gene assigned. added after the Biolog update (PR #149); Gly-Asn_N Source
- H+ (s_0794) + L-alanine (s_0955) <=> H+ (s_0802) + L-alanine (s_3759) in the cytoplasm. L-alanine transport in via proton symport, no gene assigned.
- H+ (s_0794) + L-glycine (s_1003) <=> H+ (s_0802) + L-glycine (s_3839) in the cytoplasm. Glycine transport (vacuole), no gene assigned.
- ATP (s_0434) + ADP (s_3883) <=> ADP (s_0394) + ATP (s_3881) in the cytoplasm. ATP transport, no gene assigned.
- D-mannose 6-phosphate (s_0574) <=> D-mannose 6-phosphate (s_3898) in the cytoplasm. D-mannose 6-phosphate transport, no gene assigned.
- H+ (s_0802) + polyphosphate (s_4290) <=> H+ (s_0794) + polyphosphate (s_4018) in the cytoplasm. polyphosphate transport, v-c, no gene assigned. Volatile esters and polyphosphate curation (PR #337)

Genes: YCF1, BPT1, YPQ1, VBA2, AVT1, VBA3, VBA1, PMC1